One subsystem of KBase model GCF_001465295.1, a genome-scale metabolic model of Pseudoalteromonas translucida KMM 520: 105 reactions and 19 genes.
The model file names no subsystems; reactions are grouped by the subsystem or pathway that their identifiers have in BiGG, VMH, KEGG or MetaCyc, so a group may be only a fragment of its pathway.

1. Lysophospholipase L1 (2-acylglycerophosphoethanolamine, n-C16:1) (periplasm), EC 3.1.1.5
   H2O + 1-Acyl-sn-glycero-3-phosphoethanolamine hexadec-9-enoyl ⇌ H+ + Glycerophosphoethanolamine + hexadecenoate  (cytosol)
   Genes: PTRA_RS00260 or PTRA_RS01830

2. Lysophospholipase L2 (2-acylglycerophosphoethanolamine, n-C12:0), EC 3.1.1.5
   H2O + 2-Acyl-sn-glycero-3-phosphoethanolamine dodecanoyl ⇌ H+ + Glycerophosphoethanolamine + ddca  (cytosol)
   Genes: PTRA_RS00260 or PTRA_RS01830

3. Lysophospholipase L1 (2-acylglycerophosphoethanolamine, n-C18:1) (periplasm), EC 3.1.1.5
   H2O + L-2-Lysophosphatidylethanolamine ⇌ H+ + Glycerophosphoethanolamine + octadecenoate  (cytosol)
   Genes: PTRA_RS00260 or PTRA_RS01830

4. Lysophospholipase L2 (2-acylglycerophosphoethanolamine, n-C16:0), EC 3.1.1.5
   H2O + 2-Acyl-sn-glycero-3-phosphoethanolamine (n-C16:0) ⇌ H+ + Palmitate + Glycerophosphoethanolamine  (cytosol)
   Genes: PTRA_RS00260 or PTRA_RS01830

5. Lysophospholipase L1 (2-acylglycerophosphotidate, n-C16:0) (periplasm), EC 3.1.1.5
   H2O + 1-hexadecanoyl-sn-glycerol 3-phosphate ⇌ 2 H+ + Glycerol-3-phosphate + Palmitate  (cytosol)
   Genes: PTRA_RS00260 or PTRA_RS01830

6. Lysophospholipase L2 (2-acylglycerophosphotidate, n-C12:0), EC 3.1.1.5
   H2O + 2-dodecanoyl-sn-glycerol 3-phosphate ⇌ 2 H+ + Glycerol-3-phosphate + ddca  (cytosol)
   Genes: PTRA_RS00260 or PTRA_RS01830

7. Lysophospholipase L1 (2-acylglycerophosphotidate, n-C12:0) (periplasm), EC 3.1.1.5
   H2O + 1-dodecanoyl-sn-glycerol 3-phosphate ⇌ H+ + Glycerol-3-phosphate + ddca  (cytosol)
   Genes: PTRA_RS00260 or PTRA_RS01830

8. Lysophospholipase L2 (2-acylglycerophosphotidate, n-C18:1), EC 3.1.1.5
   H2O + 2-octadec-11-enoyl-sn-glycerol 3-phosphate ⇌ 2 H+ + Glycerol-3-phosphate + octadecenoate  (cytosol)
   Genes: PTRA_RS00260 or PTRA_RS01830

9. Lysophospholipase L1 (2-acylglycerophosphotidate, n-C18:1) (periplasm), EC 3.1.1.5
   H2O + 1-octadec-11-enoyl-sn-glycerol 3-phosphate ⇌ 2 H+ + Glycerol-3-phosphate + octadecenoate  (cytosol)
   Genes: PTRA_RS00260 or PTRA_RS01830

10. sn-Glycerol-3-phosphate:NADP+ 2-oxidoreductase, EC 1.1.1.94
   NADP + Glycerol-3-phosphate ⇌ NADPH + H+ + Glycerone-phosphate  (cytosol)
   Genes: PTRA_RS01815

11. sn-Glycerol-3-phosphate:NAD+ 2-oxidoreductase, EC 1.1.1.8, 1.1.1.94
   NAD + Glycerol-3-phosphate ⇌ NADH + H+ + Glycerone-phosphate  (cytosol)
   Genes: PTRA_RS01815

12. sn-Glycerol-3-phosphate:(acceptor) 2-oxidoreductase, EC 1.1.5.3, 1.1.99.5
   FAD + H+ + Glycerol-3-phosphate ⇌ Glycerone-phosphate + FADH2  (cytosol)
   Genes: PTRA_RS00945

13. glycerol-3-phosphate acyltransferase (C18:0), EC 2.3.1.15
   H+ + Glycerol-3-phosphate + Octadecanoyl-ACP → ACP + 1-octadecanoyl-sn-glycerol 3-phosphate  (cytosol)
   Genes: PTRA_RS00720 or (PTRA_RS09615 and PTRA_RS12130)

14. Lysophospholipase L1 (2-acylglycerophosphotidate, n-C18:0) (periplasm), EC 3.1.1.5
   H2O + 1-octadecanoyl-sn-glycerol 3-phosphate ⇌ H+ + Glycerol-3-phosphate + ocdca  (cytosol)
   Genes: PTRA_RS00260 or PTRA_RS01830

15. Phosphatidylglycerol synthase (n-C16:0), EC 2.7.8.5
   Glycerol-3-phosphate + CDP-1,2-dihexadecanoylglycerol ⇌ CMP + Phosphatidylglycerophosphate dihexadecanoyl  (cytosol)
   Genes: PTRA_RS17065 and PTRA_RS10215

16. phosphatidylglycerol phosphate phosphatase (n-C16:0), EC 3.1.3.27
   H2O + Phosphatidylglycerophosphate dihexadecanoyl → Phosphate + H+ + Phosphatidylglycerol dihexadecanoyl  (cytosol)
   Genes: PTRA_RS12370

17. Phosphatidylglycerol synthase (n-C18:1), EC 2.7.8.5
   Glycerol-3-phosphate + CDP-1,2-dioctadec-11-enoylglycerol ⇌ CMP + Phosphatidylglycerophosphate dioctadec-11-enoyl  (cytosol)
   Genes: PTRA_RS17065 and PTRA_RS10215

18. phosphatidylglycerol phosphate phosphatase (n-C18:1), EC 3.1.3.27
   H2O + Phosphatidylglycerophosphate dioctadec-11-enoyl → Phosphate + H+ + Phosphatidylglycerol dioctadec-11-enoyl  (cytosol)
   Genes: PTRA_RS12370

19. Lysophospholipase L2 (2-acylglycerophosphotidate, n-C18:0), EC 3.1.1.5
   H2O + 2-octadecanoyl-sn-glycerol 3-phosphate ⇌ 2 H+ + Glycerol-3-phosphate + ocdca  (cytosol)
   Genes: PTRA_RS00260 or PTRA_RS01830

20. Lysophospholipase L2 (2-acylglycerophosphotidate, n-C16:1), EC 3.1.1.5
   H2O + 2-hexadec-9-enoyl-sn-glycerol 3-phosphate ⇌ 2 H+ + Glycerol-3-phosphate + hexadecenoate  (cytosol)
   Genes: PTRA_RS00260 or PTRA_RS01830

21. glycerol-3-phosphate acyltransferase (C12:0), EC 2.3.1.15
   Glycerol-3-phosphate + Dodecanoyl-ACP → ACP + 1-dodecanoyl-sn-glycerol 3-phosphate  (cytosol)
   Genes: PTRA_RS00720 or (PTRA_RS09615 and PTRA_RS12130)

22. 1-tetradecanoyl-sn-glycerol 3-phosphate O-acyltransferase (n-C12:0), EC 2.3.1.51
   H+ + Dodecanoyl-ACP + 1-dodecanoyl-sn-glycerol 3-phosphate → ACP + 1,2-didodecanoyl-sn-glycerol 3-phosphate  (cytosol)
   Genes: PTRA_RS13530

23. CDP-diacylglycerol synthetase (n-C12:0), EC 2.7.7.41
   CTP + 1,2-didodecanoyl-sn-glycerol 3-phosphate ⇌ PPi + H+ + CDP-1,2-didodecanoylglycerol  (cytosol)
   Genes: PTRA_RS10885

24. Phosphatidylserine syntase (n-C12:0), EC 2.7.8.8
   L-Serine + CDP-1,2-didodecanoylglycerol → CMP + 2 H+ + phosphatidylserine didodecanoyl  (cytosol)
   Genes: PTRA_RS09105

25. Phosphatidylserine decarboxylase (n-C12:0), EC 4.1.1.65
   2 H+ + phosphatidylserine didodecanoyl ⇌ CO2 + phosphatidylethanolamine didodecanoyl  (cytosol)
   Genes: PTRA_RS02515

26. Phosphatidylglycerol synthase (n-C12:0), EC 2.7.8.5
   Glycerol-3-phosphate + CDP-1,2-didodecanoylglycerol ⇌ CMP + Phosphatidylglycerophosphate didodecanoyl  (cytosol)
   Genes: PTRA_RS17065 and PTRA_RS10215

27. phosphatidylglycerol phosphate phosphatase (n-C14:0), EC 3.1.3.27
   H2O + Phosphatidylglycerophosphate didodecanoyl → Phosphate + H+ + Phosphatidylglycerol didodecanoyl  (cytosol)
   Genes: PTRA_RS12370

28. diacylglycerol kinase (n-C12:0), EC 2.7.1.107
   ATP + 1,2-Diacyl-sn-glycerol didodecanoyl ⇌ ADP + 1,2-didodecanoyl-sn-glycerol 3-phosphate  (cytosol)
   Genes: PTRA_RS14500 and PTRA_RS14430

29. Phosphatidylglycerol synthase (n-C18:0), EC 2.7.8.5
   Glycerol-3-phosphate + CDP-1,2-dioctadecanoylglycerol ⇌ CMP + Phosphatidylglycerophosphate dioctadecanoyl  (cytosol)
   Genes: PTRA_RS17065 and PTRA_RS10215

30. phosphatidylglycerol phosphate phosphatase (n-C18:0), EC 3.1.3.27
   H2O + Phosphatidylglycerophosphate dioctadecanoyl → Phosphate + H+ + Phosphatidylglycerol dioctadecanoyl  (cytosol)
   Genes: PTRA_RS12370

31. Lysophospholipase L2 (2-acylglycerophosphotidate, n-C16:0), EC 3.1.1.5
   H2O + 2-hexadecanoyl-sn-glycerol 3-phosphate ⇌ 2 H+ + Glycerol-3-phosphate + Palmitate  (cytosol)
   Genes: PTRA_RS00260 or PTRA_RS01830

32. glycerol-3-phosphate acyltransferase (C14:0), EC 2.3.1.15
   Glycerol-3-phosphate + Myristoyl-ACP → ACP + 1-tetradecanoyl-sn-glycerol 3-phosphate  (cytosol)
   Genes: PTRA_RS00720 or (PTRA_RS09615 and PTRA_RS12130)

33. 1-tetradecanoyl-sn-glycerol 3-phosphate O-acyltransferase (n-C14:0), EC 2.3.1.51
   H+ + Myristoyl-ACP + 1-tetradecanoyl-sn-glycerol 3-phosphate → ACP + 1,2-ditetradecanoyl-sn-glycerol 3-phosphate  (cytosol)
   Genes: PTRA_RS13530

34. CDP-diacylglycerol synthetase (n-C14:0), EC 2.7.7.41
   CTP + 1,2-ditetradecanoyl-sn-glycerol 3-phosphate ⇌ PPi + H+ + CDP-1,2-ditetradecanoylglycerol  (cytosol)
   Genes: PTRA_RS10885

35. Phosphatidylserine syntase (n-C14:0), EC 2.7.8.8
   L-Serine + CDP-1,2-ditetradecanoylglycerol → CMP + 2 H+ + phosphatidylserine ditetradecanoyl  (cytosol)
   Genes: PTRA_RS09105

36. Phosphatidylserine decarboxylase (n-C14:0), EC 4.1.1.65
   2 H+ + phosphatidylserine ditetradecanoyl ⇌ CO2 + phosphatidylethanolamine ditetradecanoyl  (cytosol)
   Genes: PTRA_RS02515

37. Phosphatidylglycerol synthase (n-C14:0), EC 2.7.8.5
   Glycerol-3-phosphate + CDP-1,2-ditetradecanoylglycerol ⇌ CMP + Phosphatidylglycerophosphate ditetradecanoyl  (cytosol)
   Genes: PTRA_RS17065 and PTRA_RS10215

38. phosphatidylglycerol phosphate phosphatase (n-C14:0), EC 3.1.3.27
   H2O + Phosphatidylglycerophosphate ditetradecanoyl → Phosphate + H+ + Phosphatidylglycerol ditetradecanoyl  (cytosol)
   Genes: PTRA_RS12370

39. diacylglycerol kinase (n-C14:0), EC 2.7.1.107
   ATP + 1,2-Diacyl-sn-glycerol ditetradecanoyl ⇌ ADP + 1,2-ditetradecanoyl-sn-glycerol 3-phosphate  (cytosol)
   Genes: PTRA_RS14430 and PTRA_RS14500

40. Lysophospholipase L1 (2-acylglycerophosphotidate, n-C14:0) (periplasm), EC 3.1.1.5
   H2O + 1-tetradecanoyl-sn-glycerol 3-phosphate ⇌ H+ + Glycerol-3-phosphate + Myristic acid  (cytosol)
   Genes: PTRA_RS00260 or PTRA_RS01830

41. glycerol-3-phosphate acyltransferase (C18:1), EC 2.3.1.15
   2 H+ + Glycerol-3-phosphate + Octadecenoyl-ACP → ACP + 1-octadec-11-enoyl-sn-glycerol 3-phosphate  (cytosol)
   Genes: PTRA_RS00720 or (PTRA_RS09615 and PTRA_RS12130)

42. 1-octadec-7-enoyl-sn-glycerol 3-phosphate O-acyltransferase (n-C18:1), EC 2.3.1.51
   H+ + Octadecenoyl-ACP + 1-octadec-11-enoyl-sn-glycerol 3-phosphate → ACP + 1,2-dioctadec-11-enoyl-sn-glycerol 3-phosphate  (cytosol)
   Genes: PTRA_RS13530

43. diacylglycerol kinase (n-C18:1), EC 2.7.1.107
   ATP + 1,2-Diacyl-sn-glycerol dioctadec-11-enoyl ⇌ ADP + 1,2-dioctadec-11-enoyl-sn-glycerol 3-phosphate  (cytosol)
   Genes: PTRA_RS14430 and PTRA_RS14500

44. CDP-diacylglycerol synthetase (n-C18:1), EC 2.7.7.41
   CTP + 1,2-dioctadec-11-enoyl-sn-glycerol 3-phosphate ⇌ PPi + H+ + CDP-1,2-dioctadec-11-enoylglycerol  (cytosol)
   Genes: PTRA_RS10885

45. Phosphatidylserine syntase (n-C18:1), EC 2.7.8.8
   L-Serine + CDP-1,2-dioctadec-11-enoylglycerol → CMP + 2 H+ + phosphatidylserine dioctadec-11-enoyl  (cytosol)
   Genes: PTRA_RS09105

46. Phosphatidylserine decarboxylase (n-C18:1), EC 4.1.1.65
   2 H+ + phosphatidylserine dioctadec-11-enoyl ⇌ CO2 + phosphatidylethanolamine dioctadec-11-enoyl  (cytosol)
   Genes: PTRA_RS02515

47. Phosphatidylglycerol synthase (n-C14:1), EC 2.7.8.5
   Glycerol-3-phosphate + CDP-1,2-ditetradec-7-enoylglycerol ⇌ CMP + Phosphatidylglycerophosphate ditetradec-7-enoyl  (cytosol)
   Genes: PTRA_RS17065 and PTRA_RS10215

48. phosphatidylglycerol phosphate phosphatase (n-C14:1), EC 3.1.3.27
   H2O + Phosphatidylglycerophosphate ditetradec-7-enoyl → Phosphate + H+ + Phosphatidylglycerol ditetradec-7-enoyl  (cytosol)
   Genes: PTRA_RS12370

49. CTP:sn-glycerol-3-phosphate cytidylyltransferase, EC 2.7.7.39
   CTP + Glycerol-3-phosphate ⇌ PPi + CDPglycerol  (cytosol)
   Genes: PTRA_RS02255

50. Lysophospholipase L2 (2-acylglycerophosphotidate, n-C14:0), EC 3.1.1.5
   H2O + 2-tetradecanoyl-sn-glycerol 3-phosphate ⇌ 2 H+ + Glycerol-3-phosphate + Myristic acid  (cytosol)
   Genes: PTRA_RS00260 or PTRA_RS01830

51. glycerol-3-phosphate acyltransferase (C14:1), EC 2.3.1.15
   2 H+ + Glycerol-3-phosphate + Tetradecenoyl-ACP → ACP + 1-tetradec-7-enoyl-sn-glycerol 3-phosphate  (cytosol)
   Genes: PTRA_RS00720 or (PTRA_RS09615 and PTRA_RS12130)

52. Lysophospholipase L1 (2-acylglycerophosphotidate, n-C14:1) (periplasm), EC 3.1.1.5
   H2O + 1-tetradec-7-enoyl-sn-glycerol 3-phosphate → 2 H+ + Glycerol-3-phosphate + tetradecenoate  (cytosol)
   Genes: PTRA_RS00260 or PTRA_RS01830

53. glycerol-3-phosphate acyltransferase (C16:1), EC 2.3.1.15
   2 H+ + Glycerol-3-phosphate + Hexadecenoyl-ACP → ACP + 1-hexadec-9-enoyl-sn-glycerol 3-phosphate  (cytosol)
   Genes: PTRA_RS00720 or (PTRA_RS09615 and PTRA_RS12130)

54. 1-hexadec-7-enoyl-sn-glycerol 3-phosphate O-acyltransferase (n-C16:1), EC 2.3.1.51
   H+ + Hexadecenoyl-ACP + 1-hexadec-9-enoyl-sn-glycerol 3-phosphate → ACP + 1,2-dihexadec-9-enoyl-sn-glycerol 3-phosphate  (cytosol)
   Genes: PTRA_RS13530

55. CDP-diacylglycerol synthetase (n-C16:1), EC 2.7.7.41
   CTP + 1,2-dihexadec-9-enoyl-sn-glycerol 3-phosphate ⇌ PPi + H+ + CDP-1,2-dihexadec-9-enoylglycerol  (cytosol)
   Genes: PTRA_RS10885

56. Phosphatidylserine syntase (n-C16:1), EC 2.7.8.8
   L-Serine + CDP-1,2-dihexadec-9-enoylglycerol → CMP + 2 H+ + phosphatidylserine dihexadec-9-enoyl  (cytosol)
   Genes: PTRA_RS09105

57. Phosphatidylserine decarboxylase (n-C16:1), EC 4.1.1.65
   2 H+ + phosphatidylserine dihexadec-9-enoyl ⇌ CO2 + phosphatidylethanolamine dihexadec-9enoyl  (cytosol)
   Genes: PTRA_RS02515

58. Phosphatidylglycerol synthase (n-C16:1), EC 2.7.8.5
   Glycerol-3-phosphate + CDP-1,2-dihexadec-9-enoylglycerol ⇌ CMP + Phosphatidylglycerophosphate dihexadec-9-enoyl  (cytosol)
   Genes: PTRA_RS17065 and PTRA_RS10215

59. phosphatidylglycerol phosphate phosphatase (n-C16:1), EC 3.1.3.27
   H2O + Phosphatidylglycerophosphate dihexadec-9-enoyl → Phosphate + H+ + Phosphatidylglycerol dihexadec-9-enoyl  (cytosol)
   Genes: PTRA_RS12370

60. diacylglycerol kinase (n-C16:1), EC 2.7.1.107
   ATP + 1,2-Diacyl-sn-glycerol dihexadec-9-enoyl ⇌ ADP + 1,2-dihexadec-9-enoyl-sn-glycerol 3-phosphate  (cytosol)
   Genes: PTRA_RS14430 and PTRA_RS14500

61. Lysophospholipase L1 (2-acylglycerophosphotidate, n-C16:1) (periplasm), EC 3.1.1.5
   H2O + 1-hexadec-9-enoyl-sn-glycerol 3-phosphate ⇌ 2 H+ + Glycerol-3-phosphate + hexadecenoate  (cytosol)
   Genes: PTRA_RS00260 or PTRA_RS01830

62. glycerol-3-phosphate acyltransferase (C16:0), EC 2.3.1.15
   2 H+ + Glycerol-3-phosphate + Palmitoyl-ACP → ACP + 1-hexadecanoyl-sn-glycerol 3-phosphate  (cytosol)
   Genes: PTRA_RS00720 or (PTRA_RS09615 and PTRA_RS12130)

63. 1-hexadecanoyl-sn-glycerol 3-phosphate O-acyltransferase (n-C16:0), EC 2.3.1.51
   H+ + Palmitoyl-ACP + 1-hexadecanoyl-sn-glycerol 3-phosphate → ACP + 1,2-dihexadecanoyl-sn-glycerol 3-phosphate  (cytosol)
   Genes: PTRA_RS13530

64. diacylglycerol kinase (n-C16:0), EC 2.7.1.107
   ATP + 1,2-Diacyl-sn-glycerol dihexadecanoyl ⇌ ADP + 1,2-dihexadecanoyl-sn-glycerol 3-phosphate  (cytosol)
   Genes: PTRA_RS14430 and PTRA_RS14500

65. CDP-diacylglycerol synthetase (n-C16:0), EC 2.7.7.41
   CTP + 1,2-dihexadecanoyl-sn-glycerol 3-phosphate ⇌ PPi + H+ + CDP-1,2-dihexadecanoylglycerol  (cytosol)
   Genes: PTRA_RS10885

66. Phosphatidylserine syntase (n-C16:0), EC 2.7.8.8
   L-Serine + CDP-1,2-dihexadecanoylglycerol → CMP + 2 H+ + phosphatidylserine dihexadecanoyl  (cytosol)
   Genes: PTRA_RS09105

67. Phosphatidylserine decarboxylase (n-C16:0), EC 4.1.1.65
   2 H+ + phosphatidylserine dihexadecanoyl ⇌ CO2 + phosphatidylethanolamine dihexadecanoyl  (cytosol)
   Genes: PTRA_RS02515

68. Lysophospholipase L1 (2-acylglycerophosphoglycerol, n-C16:1) (periplasm), EC 3.1.1.5
   H2O + 1-Acyl-sn-glycero-3-phosphoglycerol hexadec-9-enoyl ⇌ H+ + Glycerophosphoglycerol + hexadecenoate  (cytosol)
   Genes: PTRA_RS00260 or PTRA_RS01830

69. Glycerophosphodiester phosphodiesterase (Glycerophosphoglycerol), EC 3.1.4.46
   H2O + Glycerophosphoglycerol → H+ + Glycerol-3-phosphate + Glycerol  (cytosol)
   Genes: PTRA_RS13035 and PTRA_RS11545

70. Lysophospholipase L2 (2-acylglycerophosphoglycerol, n-C12:0), EC 3.1.1.5
   H2O + 2-Acyl-sn-glycero-3-phosphoglycerol dodecanoyl ⇌ H+ + ddca + Glycerophosphoglycerol  (cytosol)
   Genes: PTRA_RS00260 or PTRA_RS01830

71. Lysophospholipase L1 (2-acylglycerophosphoethanolamine, n-C12:0) (periplasm), EC 3.1.1.5
   H2O + 1-Acyl-sn-glycero-3-phosphoethanolamine dodecanoyl ⇌ H+ + Glycerophosphoethanolamine + ddca  (cytosol)
   Genes: PTRA_RS00260 or PTRA_RS01830

72. Lysophospholipase L2 (2-acylglycerophosphoethanolamine, n-C18:1), EC 3.1.1.5
   H2O + 2-Acyl-sn-glycero-3-phosphoethanolamine octadec-11-enoyl ⇌ H+ + Glycerophosphoethanolamine + octadecenoate  (cytosol)
   Genes: PTRA_RS00260 or PTRA_RS01830

73. Lysophospholipase L2 (2-acylglycerophosphoethanolamine, n-C14:0), EC 3.1.1.5
   H2O + 2-Acyl-sn-glycero-3-phosphoethanolamine tetradecanoyl ⇌ H+ + Glycerophosphoethanolamine + Myristic acid  (cytosol)
   Genes: PTRA_RS00260 or PTRA_RS01830

74. Lysophospholipase L2 (2-acylglycerophosphoethanolamine, n-C18:0), EC 3.1.1.5
   H2O + 2-Acyl-sn-glycero-3-phosphoethanolamine (n-C18:0) ⇌ H+ + Glycerophosphoethanolamine + ocdca  (cytosol)
   Genes: PTRA_RS00260 or PTRA_RS01830

75. Lysophospholipase L1 (2-acylglycerophosphoethanolamine, n-C14:0) (periplasm), EC 3.1.1.5
   H2O + 1-Acyl-sn-glycero-3-phosphoethanolamine tetradecanoyl ⇌ H+ + Glycerophosphoethanolamine + Myristic acid  (cytosol)
   Genes: PTRA_RS00260 or PTRA_RS01830

76. sn-Glycero-3-phosphoethanolamine glycerophosphohydrolase, EC 3.1.4.2, 3.1.4.46
   H2O + Glycerophosphoethanolamine → H+ + Glycerol-3-phosphate + Aminoethanol  (cytosol)
   Genes: PTRA_RS13035 and PTRA_RS11545

77. Lysophospholipase L1 (2-acylglycerophosphoethanolamine, n-C16:0) (periplasm), EC 3.1.1.5
   H2O + 1-Acyl-sn-glycero-3-phosphoethanolamine hexadecanoyl ⇌ H+ + Palmitate + Glycerophosphoethanolamine  (cytosol)
   Genes: PTRA_RS00260 or PTRA_RS01830

78. Lysophospholipase L1 (2-acylglycerophosphoglycerol, n-C16:0) (periplasm), EC 3.1.1.5
   H2O + 1-Acyl-sn-glycero-3-phosphoglycerol hexadecanoyl ⇌ H+ + Palmitate + Glycerophosphoglycerol  (cytosol)
   Genes: PTRA_RS00260 or PTRA_RS01830

79. Lysophospholipase L2 (2-acylglycerophosphoglycerol, n-C16:0), EC 3.1.1.5
   H2O + 2-Acyl-sn-glycero-3-phosphoglycerol hexadecanoyl ⇌ H+ + Palmitate + Glycerophosphoglycerol  (cytosol)
   Genes: PTRA_RS00260 or PTRA_RS01830

80. Lysophospholipase L1 (2-acylglycerophosphoglycerol, n-C18:0) (periplasm), EC 3.1.1.5
   H2O + 1-Acyl-sn-glycero-3-phosphoglycerol octadecanoyl ⇌ H+ + ocdca + Glycerophosphoglycerol  (cytosol)
   Genes: PTRA_RS00260 or PTRA_RS01830

81. Lysophospholipase L2 (2-acylglycerophosphoglycerol, n-C18:0), EC 3.1.1.5
   H2O + 2-Acyl-sn-glycero-3-phosphoglycerol octadecanoyl ⇌ H+ + ocdca + Glycerophosphoglycerol  (cytosol)
   Genes: PTRA_RS00260 or PTRA_RS01830

82. Lysophospholipase L1 (2-acylglycerophosphoglycerol, n-C14:1) (periplasm), EC 3.1.1.5
   H2O + 1-Acyl-sn-glycero-3-phosphoglycerol tetradec-7-enoyl ⇌ H+ + Glycerophosphoglycerol + tetradecenoate  (cytosol)
   Genes: PTRA_RS00260 or PTRA_RS01830

83. Lysophospholipase L2 (2-acylglycerophosphoglycerol, n-C14:0), EC 3.1.1.5
   H2O + 2-Acyl-sn-glycero-3-phosphoglycerol tetradecanoyl ⇌ H+ + Glycerophosphoglycerol + Myristic acid  (cytosol)
   Genes: PTRA_RS00260 or PTRA_RS01830

84. Lysophospholipase L2 (2-acylglycerophosphoglycerol, n-C18:1), EC 3.1.1.5
   H2O + 2-Acyl-sn-glycero-3-phosphoglycerol octadec-11-enoyl ⇌ H+ + Glycerophosphoglycerol + octadecenoate  (cytosol)
   Genes: PTRA_RS00260 or PTRA_RS01830

85. Lysophospholipase L1 (2-acylglycerophosphoglycerol, n-C12:0) (periplasm), EC 3.1.1.5
   H2O + 1-Acyl-sn-glycero-3-phosphoglycerol dodecanoyl ⇌ H+ + ddca + Glycerophosphoglycerol  (cytosol)
   Genes: PTRA_RS00260 or PTRA_RS01830

86. Lysophospholipase L1 (2-acylglycerophosphoglycerol, n-C14:0) (periplasm), EC 3.1.1.5
   H2O + 1-Acyl-sn-glycero-3-phosphoglycerol tetradecanoyl ⇌ H+ + Glycerophosphoglycerol + Myristic acid  (cytosol)
   Genes: PTRA_RS00260 or PTRA_RS01830

87. Lysophospholipase L1 (2-acylglycerophosphoglycerol, n-C18:1) (periplasm), EC 3.1.1.5
   H2O + 1-Acyl-sn-glycero-3-phosphoglycerol octadec-11-enoyl ⇌ H+ + Glycerophosphoglycerol + octadecenoate  (cytosol)
   Genes: PTRA_RS00260 or PTRA_RS01830

88. Lysophospholipase L2 (2-acylglycerophosphoglycerol, n-C16:1), EC 3.1.1.5
   H2O + 2-Acyl-sn-glycero-3-phosphoglycerol hexadec-9-enoyl ⇌ H+ + Glycerophosphoglycerol + hexadecenoate  (cytosol)
   Genes: PTRA_RS00260 or PTRA_RS01830

89. Lysophospholipase L2 (2-acylglycerophosphoethanolamine, n-C16:1), EC 3.1.1.5
   H2O + 2-Acyl-sn-glycero-3-phosphoethanolamine hexadec-9-enoyl ⇌ H+ + Glycerophosphoethanolamine + hexadecenoate  (cytosol)
   Genes: PTRA_RS00260 or PTRA_RS01830

90. Lysophospholipase L1 (2-acylglycerophosphoethanolamine, n-C14:1) (periplasm), EC 3.1.1.5
   H2O + 1-Acyl-sn-glycero-3-phosphoethanolamine tetradec-7-enoyl ⇌ H+ + Glycerophosphoethanolamine + tetradecenoate  (cytosol)
   Genes: PTRA_RS00260 or PTRA_RS01830

91. 1-tetradec-7-enoyl-sn-glycerol 3-phosphate O-acyltransferase (n-C14:1), EC 2.3.1.51
   H+ + Tetradecenoyl-ACP + 1-tetradec-7-enoyl-sn-glycerol 3-phosphate → ACP + 1,2-ditetradec-7-enoyl-sn-glycerol 3-phosphate  (cytosol)
   Genes: PTRA_RS13530

92. diacylglycerol kinase (n-C14:1), EC 2.7.1.107
   ATP + 1,2-Diacyl-sn-glycerol ditetradec-7-enoyl ⇌ ADP + 1,2-ditetradec-7-enoyl-sn-glycerol 3-phosphate  (cytosol)
   Genes: PTRA_RS14500 and PTRA_RS14430

93. CDP-diacylglycerol synthetase (n-C14:1), EC 2.7.7.41
   CTP + 1,2-ditetradec-7-enoyl-sn-glycerol 3-phosphate ⇌ PPi + H+ + CDP-1,2-ditetradec-7-enoylglycerol  (cytosol)
   Genes: PTRA_RS10885

94. Phosphatidylserine syntase (n-C14:1), EC 2.7.8.8
   L-Serine + CDP-1,2-ditetradec-7-enoylglycerol → CMP + 2 H+ + phosphatidylserine ditetradec-7-enoyl  (cytosol)
   Genes: PTRA_RS09105

95. Phosphatidylserine decarboxylase (n-C14:1), EC 4.1.1.65
   2 H+ + phosphatidylserine ditetradec-7-enoyl ⇌ CO2 + phosphatidylethanolamine ditetradec-7-enoyl  (cytosol)
   Genes: PTRA_RS02515

96. 1-octadecanoyl-sn-glycerol 3-phosphate O-acyltransferase (n-C18:0), EC 2.3.1.51
   2 H+ + Octadecanoyl-ACP + 1-octadecanoyl-sn-glycerol 3-phosphate → ACP + 1,2-dioctadecanoyl-sn-glycerol 3-phosphate  (cytosol)
   Genes: PTRA_RS13530

97. CDP-diacylglycerol synthetase (n-C18:0), EC 2.7.7.41
   CTP + 1,2-dioctadecanoyl-sn-glycerol 3-phosphate ⇌ PPi + H+ + CDP-1,2-dioctadecanoylglycerol  (cytosol)
   Genes: PTRA_RS10885

98. Phosphatidylserine syntase (n-C18:0), EC 2.7.8.8
   L-Serine + CDP-1,2-dioctadecanoylglycerol → CMP + 2 H+ + phosphatidylserine dioctadecanoyl  (cytosol)
   Genes: PTRA_RS09105

99. Phosphatidylserine decarboxylase (n-C18:0), EC 4.1.1.65
   2 H+ + phosphatidylserine dioctadecanoyl ⇌ CO2 + phosphatidylethanolamine dioctadecanoyl  (cytosol)
   Genes: PTRA_RS02515

100. diacylglycerol kinase (n-C18:0), EC 2.7.1.107
   ATP + 1,2-Diacyl-sn-glycerol dioctadecanoyl ⇌ ADP + 1,2-dioctadecanoyl-sn-glycerol 3-phosphate  (cytosol)
   Genes: PTRA_RS14430 and PTRA_RS14500

101. sn-Glycero-3-phosphocholine glycerophosphohydrolase, EC 3.1.4.2, 3.1.4.46
   H2O + Glycerophosphocholine → H+ + Glycerol-3-phosphate + Choline  (cytosol)
   Genes: PTRA_RS13035 and PTRA_RS11545

102. Lysophospholipase L2 (2-acylglycerophosphoglycerol, n-C14:1), EC 3.1.1.5
   H2O + 2-Acyl-sn-glycero-3-phosphoglycerol tetradec-7-enoyl → H+ + Glycerophosphoglycerol + tetradecenoate  (cytosol)
   Genes: PTRA_RS00260 or PTRA_RS01830

103. Lysophospholipase L2 (2-acylglycerophosphoethanolamine, n-C14:1), EC 3.1.1.5
   H2O + 2-Acyl-sn-glycero-3-phosphoethanolamine tetradec-7-enoyl → H+ + Glycerophosphoethanolamine + tetradecenoate  (cytosol)
   Genes: PTRA_RS00260 or PTRA_RS01830

104. Lysophospholipase L1 (2-acylglycerophosphoethanolamine, n-C18:0) (periplasm), EC 3.1.1.5
   H2O + H+ + L-2-Lysophosphatidylethanolamine → Glycerophosphoethanolamine + ocdca  (cytosol)
   Genes: PTRA_RS00260 or PTRA_RS01830

105. Lysophospholipase L2 (2-acylglycerophosphotidate, n-C14:1), EC 3.1.1.5
   H2O + 2-tetradec-7-enoyl-sn-glycerol 3-phosphate → 2 H+ + Glycerol-3-phosphate + tetradecenoate  (cytosol)
   Genes: PTRA_RS00260 or PTRA_RS01830

Subsystem: Glycerophospholipid metabolism